One subsystem of EMBL GEMs Brevibacterium senegalense, a genome-scale metabolic model of Brevibacterium senegalense: 3 reactions and 2 genes.
The model file names no subsystems; reactions are grouped by the subsystem or pathway that their identifiers have in BiGG, VMH, KEGG or MetaCyc, so a group may be only a fragment of its pathway.

reaction | equation | compartment | EC | gene rule | PMID
Glycerate kinase | ATP + (R)-Glycerate -> 3-Phospho-D-glycerate + ADP + H+ | cytosol | 2.7.1.31 | WP_019158566.1 | -
Glycolate dehydrogenase (NAD) | Glyoxylate + H+ + Nicotinamide adenine dinucleotide - reduced -> Glycolate + Nicotinamide adenine dinucleotide | cytosol | 1.1.1.79 | WP_019481145.1 | -
Glycolate dehydrogenase (NADP) | Glyoxylate + H+ + Nicotinamide adenine dinucleotide phosphate - reduced -> Glycolate + Nicotinamide adenine dinucleotide phosphate | cytosol | 1.1.1.79 | WP_019481145.1 | -

Genes: WP_019158566.1, WP_019481145.1

Subsystem: Glyoxylate Metabolism